One subsystem of KBase model GCF_000325665.1, a genome-scale metabolic model of Brachyspira pilosicoli P43/6/78: 3 reactions and 3 genes.
The model file names no subsystems; reactions are grouped by the subsystem or pathway that their identifiers have in BiGG, VMH, KEGG or MetaCyc, so a group may be only a fragment of its pathway.

- NAD + CoA + Acetaldehyde <=> NADH + Acetyl-CoA + H+ in the cytosol. acetaldehyde:NAD+ oxidoreductase (CoA-acetylating) (EC 1.2.1.10), encoded by BPP43_RS06415.
- NAD + 4 H+ + (3S)-3-Hydroxyadipyl-CoA <=> NADH + 3-Oxoadipyl-CoA in the cytosol. (S)-3-hydroxyacyl-CoA:NAD+ oxidoreductase (EC 1.1.1.157, 1.1.1.35), encoded by BPP43_RS10910.
- 2-Oxoglutarate + L-Phenylalanine <=> L-Glutamate + Phenylpyruvate in the cytosol. L-Phenylalanine:2-oxoglutarate aminotransferase (EC 2.6.1.1, 2.6.1.5, 2.6.1.57), encoded by BPP43_RS00115.

Genes: BPP43_RS06415, BPP43_RS10910, BPP43_RS00115

Subsystem: Phenylalanine metabolism